Cardiolipin Biosynthesis CL(16:0/16:1(9Z)/18:1(11Z)/20:0) (PW012563)

Organism: Saccharomyces cerevisiae S288C
Source: YMDB

Reactions of these enzymes among the pathway's metabolites:
1. PA(16:0/16:1(9Z)) + Hydrogen Ion + Cytidine triphosphate => Pyrophosphate + CDP-DG(16:0/16:1(9Z)); enzyme: Phosphatidate cytidylyltransferase (CDS1), Phosphatidate cytidylyltransferase, mitochondrial (TAM41)
2. CDP-DG(16:0/16:1(9Z)) + Glycerol 3-phosphate => PGP(16:0/16:1(9Z)) + Hydrogen Ion + Cytidine monophosphate; enzyme: CDP-diacylglycerol--glycerol-3-phosphate 3-phosphatidyltransferase (PGS1)
3. PGP(16:0/16:1(9Z)) + Water => Phosphate + PG(16:0/16:1(9Z)); enzyme: Phosphatidylglycerophosphatase GEP4, mitochondrial (GEP4)
4. PG(16:0/16:1(9Z)) + CDP-DG(18:1(11Z)/20:0) => Cytidine monophosphate + Hydrogen Ion + CL(16:0/16:1(9Z)/18:1(11Z)/20:0); enzyme: Cardiolipin synthase (CRD1)
5. CL(16:0/16:1(9Z)/18:1(11Z)/20:0) => 1-MLCL(0:0/16:0/16:0/16:0); enzyme: Cld1p (N1P9W4)
6. 2-MLCL(16:0/16:0/16:0/0:0) => CL(16:0/16:1(9Z)/18:1(11Z)/20:0); enzyme: Taz1p (N1NWI7)

Proteins:
Probable 1-acyl-sn-glycerol-3-phosphate acyltransferase (SLC1, YDL052C, P33333); Glycerol-3-phosphate O-acyltransferase 1 (GPT1, YBL011W, P32784); Glycerol-3-phosphate O-acyltransferase 2 (GPT2, YKR067W, P36148); Lysophospholipid acyltransferase (ALE1, YOR175C, Q08548); CDP-diacylglycerol--glycerol-3-phosphate 3-phosphatidyltransferase (PGS1, YCL004W, P25578); Phosphatidate cytidylyltransferase (CDS1, YBR029C, P38221); Cardiolipin synthase (CRD1, YDL142C, Q07560); Lipase 5 (TGL5, YOR081C, Q12043); Lipase 4 (TGL4, YKR089C, P36165); Phosphatidylglycerophosphatase GEP4, mitochondrial (GEP4, YHR100C, P38812); Taz1p (N1NWI7); Cld1p (N1P9W4); Mitochondrial distribution and morphology protein 35 (MDM35, YKL053C-A, O60200); Mitochondrial distribution and morphology protein 10 (MDM10, YAL010C, P18409); Maintenance of mitochondrial morphology protein 1 (MMM1, YLL006W, P41800); Mitochondrial distribution and morphology protein 34 (MDM34, YGL219C, P53083); Phosphatidate cytidylyltransferase, mitochondrial (TAM41, YGR046W, P53230); Protein UPS1, mitochondrial (UPS1, YLR193C, Q05776); Lysophosphatidic acid:oleoyl-CoA acyltransferase 1 (LOA1, YPR139C, Q06508); Mitochondrial distribution and morphology protein 12 (MDM12, YOL009C, Q92328)

Metabolites:
Coenzyme A; Glycerol 3-phosphate; Pyrophosphate; LPA(16:0/0:0); Cytidine triphosphate; Palmityl-CoA; Dihydroxyacetone phosphate; Cytidine monophosphate; NADPH; NADP; hexadec-2-enoyl-CoA; palmitoyl-CoA; hydron; water; phosphate; PA(16:0/16:1(9Z)); PG(16:0/16:1(9Z)); CL(16:0/16:1(9Z)/18:1(11Z)/20:0); 1-MLCL(0:0/16:0/16:0/16:0); 2-MLCL(16:0/16:0/16:0/0:0); CDP-DG(16:0/16:1(9Z)); CDP-DG(18:1(11Z)/20:0); PGP(16:0/16:1(9Z)); Glycerone phosphate